One subsystem of Roseburia intestinalis L1-82 (danielriosgarza/hungerGamesModel), a genome-scale metabolic model of Roseburia intestinalis: 59 reactions and 29 genes.

1. 2,3-Cyclic UMP 3-nucleotidohydrolase
   2,3-cyclic UMP(1-) + H2O → 3-UMP(2-) + H+  (cytoplasm)
   Genes: 536231.75.peg.4080

2. 2,3-Cyclic CMP 3-nucleotidohydrolase
   2,3-Cyclic CMP + H2O → 3-cmp + H+  (cytoplasm)
   Genes: 536231.75.peg.4080

3. 2,3-Cyclic AMP 3-nucleotidohydrolase
   2,3-Cyclic AMP + H2O → 3-AMP(2-) + H+  (cytoplasm)
   Genes: 536231.75.peg.4080

4. 2,3-Cyclic GMP 3-nucleotidohydrolase
   2,3-Cyclic GMP + H2O → 3-GMP + H+  (cytoplasm)
   Genes: 536231.75.peg.4080

5. Adenylate Kinase, EC 2.7.4.3
   AMP + ATP ⇌ 2 ADP  (cytoplasm)
   Genes: 536231.75.peg.3746

6. Adentylate Kinase (GTP), EC 2.7.4.10, 2.7.4.4
   AMP + GTP ⇌ ADP + GDP  (cytoplasm)
   Genes: 536231.75.peg.3746

7. ADPribose Diphosphatase, EC 3.6.1.13
   ADPribose + H2O → AMP + 2 H+ + alpha-D-Ribose 5-phosphate  (cytoplasm)
   Genes: 536231.75.peg.1814

8. Adenylosuccinate Synthase, EC 6.3.4.4
   L-aspartate(1-) + GTP + IMP → N6-(1,2-Dicarboxyethyl)-AMP + GDP + 2 H+ + phosphate  (cytoplasm)
   Genes: 536231.75.peg.3182 or 536231.75.peg.1730

9. 3, 5-Bisphosphate Nucleotidase, EC 3.1.3.7, 3.1.3.97
   H2O + adenosine 3,5-bismonophosphate(4-) → AMP + phosphate  (cytoplasm)

10. ATPcytidine 5-Phosphotransferase, EC 2.7.1.213, 2.7.1.48
   ATP + Cytidine → ADP + CMP + H+  (cytoplasm)
   Genes: 536231.75.peg.1852 or (536231.75.peg.1474 and 536231.75.peg.1474)

11. cytidine kinase (GTP), EC 2.7.1.213, 2.7.1.48
   Cytidine + GTP → CMP + GDP + H+  (cytoplasm)
   Genes: 536231.75.peg.1852 or (536231.75.peg.1474 and 536231.75.peg.1474)

12. Cytidylate Kinase (CMP), EC 2.7.4.14, 2.7.4.25
   ATP + CMP ⇌ ADP + CDP  (cytoplasm)
   Genes: 536231.75.peg.318 or (536231.75.peg.2218 and 536231.75.peg.2031 and 536231.75.peg.3644) or 536231.75.peg.3426 or 536231.75.peg.3687

13. adenylate kinase (CTP)
   AMP + CTP ⇌ ADP + CDP  (cytoplasm)
   Genes: 536231.75.peg.3746

14. Nucleoside-Diphosphate Kinase (ATP:CDP), EC 2.7.4.6
   ATP + CDP ⇌ ADP + CTP  (cytoplasm)

15. ribonucleoside-triphosphate reductase (CTP), EC 1.17.4.2
   CTP + Reduced thioredoxin → dCTP + H2O + Oxidized thioredoxin  (cytoplasm)
   Genes: 536231.75.peg.1455

16. adenylate kinase (dCTP)
   AMP + dCTP ⇌ ADP + dCDP  (cytoplasm)
   Genes: 536231.75.peg.3746

17. Cytidylate Kinase (dCMP), EC 2.7.4.13, 2.7.4.14, 2.7.4.25
   ATP + dCMP ⇌ ADP + dCDP  (cytoplasm)
   Genes: 536231.75.peg.318 or (536231.75.peg.2218 and 536231.75.peg.2031 and 536231.75.peg.3644) or 536231.75.peg.3426 or 536231.75.peg.3687

18. Nucleoside-Diphosphate Kinase (ATP:dCDP), EC 2.7.4.6
   ATP + dCDP ⇌ ADP + dCTP  (cytoplasm)

19. Deoxyguanylate Kinase (dGMP:ATP), EC 2.7.4.12, 2.7.4.13, 2.7.4.8
   ATP + dGMP ⇌ ADP + dGDP  (cytoplasm)
   Genes: 536231.75.peg.4224 or 536231.75.peg.1983

20. adenylate kinase (dGTP)
   AMP + dGTP ⇌ ADP + dGDP  (cytoplasm)
   Genes: 536231.75.peg.3746

21. Nucleoside-Diphosphate Kinase (ATP:dGDP), EC 2.7.4.6
   ATP + dGDP ⇌ ADP + dGTP  (cytoplasm)

22. Nucleoside triphosphate tripolyhydrolase, EC 3.1.5.1
   dGTP + H2O → Deoxyguanosine + triphosphate(5-)  (cytoplasm)
   Genes: 536231.75.peg.1470

23. adenylate kinase (Inorganic triphosphate), EC 2.7.4.3
   AMP + triphosphate(5-) ⇌ ADP + Diphosphate  (cytoplasm)
   Genes: 536231.75.peg.3746

24. Deoxyuridine Phosphorylase, EC 2.4.2.1, 2.4.2.2, 2.4.2.3
   Deoxyuridine + phosphate ⇌ 2-Deoxy-D-ribose 1-phosphate + uracil  (cytoplasm)
   Genes: 536231.75.peg.2067 or 536231.75.peg.1690

25. IMP Dehydrogenase, EC 1.1.1.205
   H2O + IMP + NAD+ → H+ + NADH + Xanthosine 5-phosphate  (cytoplasm)
   Genes: 536231.75.peg.3079 or 536231.75.peg.369

26. GMP Synthase, EC 6.3.5.2
   ATP + L-glutamine + H2O + Xanthosine 5-phosphate → AMP + L-glutamate(1-) + GMP + 2 H+ + Diphosphate  (cytoplasm)
   Genes: 536231.75.peg.680

27. Guanylate Kinase (GMP:ATP), EC 2.7.4.8
   ATP + GMP ⇌ ADP + GDP  (cytoplasm)
   Genes: 536231.75.peg.4224 or 536231.75.peg.1983

28. guanylate kinase (GMPdATP), EC 2.7.4.8
   dATP + GMP ⇌ dADP + GDP  (cytoplasm)
   Genes: 536231.75.peg.4224 or 536231.75.peg.1983

29. adenylate kinase (dATP)
   AMP + dATP ⇌ ADP + dADP  (cytoplasm)
   Genes: 536231.75.peg.3746

30. Nucleoside-Diphosphate Kinase (ATP:dADP), EC 2.7.4.6
   ATP + dADP ⇌ ADP + dATP  (cytoplasm)

31. ATP:AMP Phosphotransferase Ec:2.7.4.11
   ATP + dAMP(2-) ⇌ ADP + dADP  (cytoplasm)
   Genes: 536231.75.peg.3746

32. 5-Nucleotidase (GMP), EC 3.1.3.5
   GMP + H2O → Guanosine + phosphate  (cytoplasm)
   Genes: 536231.75.peg.4077

33. 5-Nucleotidase (XMP), EC 3.1.3.5
   H2O + Xanthosine 5-phosphate → phosphate + xanthosine  (cytoplasm)
   Genes: 536231.75.peg.4077

34. Purine-Nucleoside Phosphorylase (Xanthosine), EC 2.4.2.-, 2.4.2.1
   phosphate + xanthosine ⇌ alpha-D-Ribose 1-phosphate + Xanthine  (cytoplasm)
   Genes: 536231.75.peg.1690

35. Purine-Nucleoside Phosphorylase (Adenosine), EC 2.4.2.1
   Adenosine + phosphate ⇌ Adenine + alpha-D-Ribose 1-phosphate  (cytoplasm)
   Genes: 536231.75.peg.1690

36. adenine deaminase, EC 3.5.4.2
   Adenine + H2O + H+ → Hypoxanthine + Ammonium  (cytoplasm)
   Genes: 536231.75.peg.1137

37. Nucleoside-Diphosphate Kinase (ATP:GDP), EC 2.7.4.6
   ATP + GDP ⇌ ADP + GTP  (cytoplasm)

38. Nucleoside-Diphosphate Kinase (ATP:UDP), EC 2.7.4.6
   ATP + UDP ⇌ ADP + UTP  (cytoplasm)

39. CTP Synthase (NH3), EC 6.3.4.2
   ATP + Ammonium + UTP → ADP + CTP + 2 H+ + phosphate  (cytoplasm)
   Genes: 536231.75.peg.600 and 536231.75.peg.600

40. UTPcytidine 5-phosphotransferase
   Cytidine + UTP → CMP + H+ + UDP  (cytoplasm)
   Genes: 536231.75.peg.1852 or (536231.75.peg.1474 and 536231.75.peg.1474)

41. ribonucleoside-triphosphate reductase (UTP), EC 1.17.4.2
   Reduced thioredoxin + UTP → dUTP + H2O + Oxidized thioredoxin  (cytoplasm)
   Genes: 536231.75.peg.1455

42. adenylate kinase (dUTP)
   AMP + dUTP ⇌ ADP + dUDP  (cytoplasm)
   Genes: 536231.75.peg.3746

43. Nucleoside-Diphosphate Kinase (ATP:dUDP), EC 2.7.4.6
   ATP + dUDP ⇌ ADP + dUTP  (cytoplasm)

44. ATP:dUMP Phosphotransferase
   ATP + dUMP ⇌ ADP + dUDP  (cytoplasm)
   Genes: 536231.75.peg.2271

45. Uridine triphosphate:AMP phosphotransferase
   AMP + UTP ⇌ ADP + UDP  (cytoplasm)
   Genes: 536231.75.peg.3746

46. 5-Nucleotidase (dAMP), EC 3.1.3.5, 3.1.3.89
   dAMP(2-) + H2O → 2-deoxyadenosine + phosphate  (cytoplasm)
   Genes: 536231.75.peg.4077

47. Deoxyadenosine Deaminase, EC 3.5.4.4
   2-deoxyadenosine + H2O + H+ → Deoxyinosine + Ammonium  (cytoplasm)
   Genes: 536231.75.peg.3810

48. 5-Nucleotidase (AMP), EC 3.1.3.5
   AMP + H2O → Adenosine + phosphate  (cytoplasm)
   Genes: 536231.75.peg.4077

49. 5-Nucleotidase (dGMP), EC 3.1.3.5, 3.1.3.89
   dGMP + H2O → Deoxyguanosine + phosphate  (cytoplasm)
   Genes: 536231.75.peg.4077

50. ribonucleoside-triphosphate reductase (ATP), EC 1.17.4.2
   ATP + Reduced thioredoxin → dATP + H2O + Oxidized thioredoxin  (cytoplasm)
   Genes: 536231.75.peg.1455

51. ribonucleoside-triphosphate reductase (GTP), EC 1.17.4.2
   GTP + Reduced thioredoxin → dGTP + H2O + Oxidized thioredoxin  (cytoplasm)
   Genes: 536231.75.peg.1455

52. Sulfate Adenylyltransferase, EC 2.7.7.4
   ATP + H+ + sulfate → 5-adenylyl sulfate(2-) + Diphosphate  (cytoplasm)
   Genes: 536231.75.peg.3584 and 536231.75.peg.3583

53. Thymidylate Synthase, EC 2.1.1.45
   dUMP + 5,10-Methylenetetrahydrofolate → 7,8-Dihydrofolate + dTMP  (cytoplasm)

54. DTMP Kinase, EC 2.7.4.12, 2.7.4.13, 2.7.4.9
   ATP + dTMP → ADP + dTDP  (cytoplasm)

55. adenylate kinase (dTTP)
   AMP + dTTP ⇌ ADP + dTDP  (cytoplasm)
   Genes: 536231.75.peg.3746

56. Nucleoside-Diphosphate Kinase (ATP:dTDP), EC 2.7.4.6
   ATP + dTDP ⇌ ADP + dTTP  (cytoplasm)

57. UMP Kinase, EC 2.7.4.14, 2.7.4.22, 2.7.4.4
   ATP + UMP ⇌ ADP + UDP  (cytoplasm)
   Genes: 536231.75.peg.2271

58. ITPcytidine 5-phosphotransferase
   Cytidine + ITP(3-) → CMP + H+ + IDP(3-)  (cytoplasm)
   Genes: 536231.75.peg.318 or (536231.75.peg.2218 and 536231.75.peg.2031 and 536231.75.peg.3644) or 536231.75.peg.3426 or 536231.75.peg.3687

59. Nucleoside-Diphosphate Kinase (ATP:IDP), EC 2.7.4.6
   ATP + IDP(3-) ⇌ ADP + ITP(3-)  (cytoplasm)

Subsystem: Nucleotide interconversion